Synthesis and degradation of ketone bodies in Pseudomonas aeruginosa PAO1
Subsystem of Pseudomonas aeruginosa PAO1 (ModelSEED/ProjectNotebooks), a genome-scale metabolic model of Pseudomonas aeruginosa PAO1. It holds 3 reactions and 4 genes.
The model file names no subsystems; reactions are grouped by the subsystem or pathway that their identifiers have in BiGG, VMH, KEGG or MetaCyc, so a group may be only a fragment of its pathway.

1. (S)-3-Hydroxy-3-methylglutaryl-CoA acetoacetate-lyase (rxn00991), EC 4.1.3.4
   HMG-CoA <=> Acetyl-CoA + Acetoacetate  (cytosol)
   Genes: peg_2011

2. (R)-3-Hydroxybutanoate:NAD+ oxidoreductase (rxn00992), EC 1.1.1.30
   (R)-3-Hydroxybutanoate + NAD <=> Acetoacetate + NADH + H+  (cytosol)
   Genes: peg_2003

3. Succinyl-CoA:3-oxo-acid CoA-transferase (rxn00290), EC 2.8.3.5
   Acetoacetate + Succinyl-CoA <=> Succinate + Acetoacetyl-CoA  (cytosol)
   Genes: peg_2000 and peg_1999